A KEGG organism pathway
Organism: Pantherophis guttatus (corn snake) (Eukaryotes > Animals > Reptiles > Squamata) (part 7 of 13)
Projected from a reference pathway through KEGG orthologs, so not all of it need apply to this organism.

Further reactions:
- 7,8-Dihydroneopterin 3'-triphosphate <=> 6-Pyruvoyltetrahydropterin. 7,8-Dihydroneopterin 3'-triphosphate <=> 6-Pyruvoyltetrahydropterin + Triphosphate (R04286, EC 4.2.3.12). Catalysed by 6-pyruvoyltetrahydropterin/6-carboxytetrahydropterin synthase: 117670167, PTS.
- L-Tyrosine <=> Tyramine. L-Tyrosine <=> Tyramine + CO2 (R00736, EC 4.1.1.28). Catalysed by aromatic-L-amino-acid/L-tryptophan decarboxylase: DDC.
- Ammonia <=> L-Glutamine. ATP + L-Glutamate + Ammonia <=> ADP + Orthophosphate + L-Glutamine (R00253, EC 6.3.1.2). Catalysed by glutamine synthetase: GLUL (117661133), 117670269.
- (2R)-3-Sulfolactate <=> 3-Sulfopyruvate. (2R)-3-Sulfolactate + NAD+ <=> 3-Sulfopyruvate + NADH + H+ (R07136, EC 1.1.1.37). Catalysed by malate dehydrogenase: MDH1; malate dehydrogenase: MDH2.
- N-Acetylornithine <=> L-Ornithine. N-Acetylornithine + H2O <=> Acetate + L-Ornithine (R00669, EC 3.5.1.14). Catalysed by aminoacylase: ACY1 (117678529).
- L-Aspartate <=> beta-Alanine. L-Aspartate <=> beta-Alanine + CO2 (R00489, EC 4.1.1.11, 4.1.1.15). Catalysed by glutamate decarboxylase: GAD2, 117662493, GAD1; sulfinoalanine decarboxylase / aspartate 1-decarboxylase: GADL1 (117656106), CSAD (117666482).
- Acetoacetate <=> (R)-3-Hydroxybutanoate. (R)-3-Hydroxybutanoate + NAD+ <=> Acetoacetate + NADH + H+ (R01361, EC 1.1.1.30). Catalysed by 3-hydroxybutyrate dehydrogenase: 117669844, BDH1 (117669845).
- L-Serine <=> Pyruvate. L-Serine <=> Pyruvate + Ammonia (R00220, EC 4.3.1.17, 4.3.1.19). Catalysed by threonine dehydratase: 117669190; L-serine/L-threonine ammonia-lyase: SDS, SDSL.
- Spermine <=> 3-Aminopropanal. Spermine + Oxygen + H2O <=> Spermidine + 3-Aminopropanal + Hydrogen peroxide (R09076, EC 1.5.3.16). Catalysed by spermine oxidase: SMOX (117657411).
- 3-Aminopropanal <=> beta-Alanine. 3-Aminopropanal + NAD+ + H2O <=> beta-Alanine + NADH + H+ (R00904, EC 1.2.1.3, 1.2.1.5). Catalysed by aldehyde dehydrogenase (NAD+): ALDH3A2, ALDH16A1, ALDH2, 132708983; aldehyde dehydrogenase (NAD(P)+): ALDH3B1 (117675239), 117675330; aldehyde dehydrogenase family 9 member A1: ALDH9A1; aldehyde dehydrogenase family 7 member A1: ALDH7A1.
- dTDP-glucose <=> dTDP-4-oxo-6-deoxy-D-glucose. dTDP-glucose <=> dTDP-4-oxo-6-deoxy-D-glucose + H2O (R06513, EC 4.2.1.46). Catalysed by dTDP-glucose 4,6-dehydratase: TGDS (117665509).
- N-Acetyl-alpha-D-galactosamine 1-phosphate <=> UDP-N-acetyl-D-galactosamine. UTP + N-Acetyl-alpha-D-galactosamine 1-phosphate <=> Diphosphate + UDP-N-acetyl-D-galactosamine (R10183, EC 2.7.7.83). Catalysed by UDP-N-acetylglucosamine/UDP-N-acetylgalactosamine diphosphorylase: UAP1, UAP1L1.
- Glycerone <=> Glycerone phosphate. ATP + Glycerone <=> ADP + Glycerone phosphate (R01011, EC 2.7.1.29). Catalysed by triose/dihydroxyacetone kinase / FAD-AMP lyase (cyclizing): TKFC (117667048).
- L-Arginine <=> Agmatine. L-Arginine <=> Agmatine + CO2 (R00566, EC 4.1.1.19). Catalysed by arginine decarboxylase: AZIN2 (117663252).
- (S)-Malate <=> Pyruvate + CO2. (S)-Malate + NADP+ <=> Pyruvate + CO2 + NADPH + H+ (R00216, EC 1.1.1.40). Catalysed by malate dehydrogenase (oxaloacetate-decarboxylating)(NADP+): ME3 (117659143), ME1 (117660721).
- Sulfate <=> Adenylyl sulfate. ATP + Sulfate <=> Diphosphate + Adenylyl sulfate (R00529, EC 2.7.7.4). Catalysed by 3'-phosphoadenosine 5'-phosphosulfate synthase: PAPSS2 (117670639), PAPSS1 (117679918).
- Adenylyl sulfate <=> 3'-Phosphoadenylyl sulfate. ATP + Adenylyl sulfate <=> ADP + 3'-Phosphoadenylyl sulfate (R00509, EC 2.7.1.25). Catalysed by 3'-phosphoadenosine 5'-phosphosulfate synthase: PAPSS2, PAPSS1.
- 2,5-Dioxopentanoate <=> 2-Oxoglutarate. 2,5-Dioxopentanoate + NADP+ + H2O <=> 2-Oxoglutarate + NADPH + H+ (R00264, EC 1.2.1.3). Catalysed by aldehyde dehydrogenase (NAD+): ALDH3A2, ALDH16A1, ALDH2, 132708983.
- Phenylpyruvate <=> L-Phenylalanine. L-Phenylalanine + 2-Oxoglutarate <=> Phenylpyruvate + L-Glutamate (R00694, EC 2.6.1.1, 2.6.1.5). Catalysed by tyrosine aminotransferase: TAT; aspartate aminotransferase, cytoplasmic: GOT1L1, GOT1; aspartate aminotransferase, mitochondrial: GOT2.
- alpha-D-Glucose 6-phosphate <=> D-Glucose 1-phosphate. D-Glucose 1-phosphate <=> alpha-D-Glucose 6-phosphate (R00959, EC 5.4.2.2). Catalysed by phosphoglucomutase: PGM1; phosphoglucomutase / phosphopentomutase: PGM2 (117680042).
- Dihydrolipoylprotein <=> Enzyme N6-(dihydrolipoyl)lysine. Dihydrolipoylprotein + Lipoyl-carrier protein E2 <=> Glycine cleavage system H + Enzyme N6-(dihydrolipoyl)lysine (R12432, EC 2.3.1.204). Catalysed by lipoyltransferase 1: LIPT1.
- L-Glutamate 5-semialdehyde <=> L-Glutamate. L-Glutamate 5-semialdehyde + NADP+ + H2O <=> L-Glutamate + NADPH + H+ (R13148, EC 1.2.1.88). Catalysed by 1-pyrroline-5-carboxylate dehydrogenase: ALDH4A1 (117666884).
- D-Mannose 6-phosphate <=> 3-Deoxy-D-glycero-D-galacto-non-2-ulopyranosonate 9-phosphate. Phosphoenolpyruvate + D-Mannose 6-phosphate + H2O <=> 3-Deoxy-D-glycero-D-galacto-non-2-ulopyranosonate 9-phosphate + Orthophosphate (R11439, EC 2.5.1.132). Catalysed by sialic acid synthase: NANS.
- 3-Deoxy-D-glycero-D-galacto-non-2-ulopyranosonate <=> CMP-3-deoxy-D-glycero-D-galacto-non-2-ulopyranosonate. CTP + 3-Deoxy-D-glycero-D-galacto-non-2-ulopyranosonate <=> Diphosphate + CMP-3-deoxy-D-glycero-D-galacto-non-2-ulopyranosonate (R11441, EC 2.7.7.92). Catalysed by N-acylneuraminate/3-deoxy-D-glycero-D-galacto-nononate cytidylyltransferase: CMAS.
- UDP-glucuronate <=> UDP-D-xylose. UDP-glucuronate <=> UDP-D-xylose + CO2 (R01384, EC 4.1.1.35). Catalysed by UDP-glucuronate decarboxylase: UXS1 (117666716).
- myo-Inositol <=> D-Glucuronate. myo-Inositol + Oxygen <=> D-Glucuronate + H2O (R01184, EC 1.13.99.1). Catalysed by inositol oxygenase: MIOX (117656822).
- N-Acetyl-D-glucosamine <=> N-Acetyl-D-glucosamine 6-phosphate. ATP + N-Acetyl-D-glucosamine <=> ADP + N-Acetyl-D-glucosamine 6-phosphate (R01201, EC 2.7.1.59). Catalysed by N-acetylglucosamine kinase: NAGK (117670727).
- L-Ornithine <=> Putrescine. L-Ornithine <=> Putrescine + CO2 (R00670, EC 4.1.1.17). Catalysed by ornithine decarboxylase: ODC1 (117674225).
- Lc3Cer <=> Paragloboside. UDP-D-galactose + Lc3Cer <=> UDP + Paragloboside (R05977, EC 2.4.1.275, 2.4.1.-). Catalysed by beta-1,4-galactosyltransferase 1: B4GALT1; beta-1,4-galactosyltransferase 2: B4GALT2; beta-1,4-galactosyltransferase 3: B4GALT3, 117662142, 117669303; beta-1,4-galactosyltransferase 4: B4GALT4 (117662153).
- Hexadecanoic acid <=> Palmitoyl-CoA. ATP + Hexadecanoic acid + CoA <=> AMP + Palmitoyl-CoA + Diphosphate (R01280, EC 6.2.1.3). Catalysed by long-chain-fatty-acid---CoA ligase: ACSL6 (117656267), ACSL4 (117675960), ACSL3 (117678379), ACSL5 (117678710), ACSL1 (117680246); long-chain-fatty-acid---CoA ligase: ACSBG2 (117656223), ACSBG1 (117661000).
- Ubiquinone + NADH + H+ => Ubiquinol + NAD+. Ubiquinone + NADH + H+ + 4 H+ <=> Ubiquinol + NAD+ + 4 H+ (R11945, EC 7.1.1.2). Catalysed by NADH dehydrogenase (ubiquinone) Fe-S protein 1: NDUFS1 (117674558); NADH dehydrogenase (ubiquinone) Fe-S protein 2: NDUFS2 (117660005); NADH dehydrogenase (ubiquinone) Fe-S protein 3: NDUFS3 (117665545); NADH dehydrogenase (ubiquinone) Fe-S protein 7: NDUFS7 (117668618); NADH dehydrogenase (ubiquinone) Fe-S protein 8: NDUFS8 (117675327); NADH dehydrogenase (ubiquinone) flavoprotein 1: NDUFV1 (117667079); NADH dehydrogenase (ubiquinone) flavoprotein 2: NDUFV2 (117672650).
- Ubiquinone + Succinate <=> Ubiquinol + Fumarate (R13223, EC 1.3.5.1). Catalysed by succinate dehydrogenase (ubiquinone) flavoprotein subunit: SDHA; succinate dehydrogenase (ubiquinone) iron-sulfur subunit: SDHB.
- D-Ribose 5-phosphate <=> 5-Phospho-alpha-D-ribose 1-diphosphate. ATP + D-Ribose 5-phosphate <=> AMP + 5-Phospho-alpha-D-ribose 1-diphosphate (R01049, EC 2.7.6.1). Catalysed by ribose-phosphate pyrophosphokinase: PRPS2 (117676124), PRPS1 (117679663).
- (Glc)3 (GlcNAc)2 (Man)9 (PP-Dol)1 + Protein asparagine <=> Dolichyl diphosphate + (Glc)3 (GlcNAc)2 (Man)9 (Asn)1. Protein asparagine + G00008 <=> Dolichyl diphosphate + G00009 (R05976, EC 2.4.99.18). Catalysed by dolichyl-diphosphooligosaccharide---protein glycosyltransferase subunit 4: OST4 (117667762); dolichyl-diphosphooligosaccharide---protein glycosyltransferase: 117656010, STT3A (117668193), STT3B (132710171); dolichyl-diphosphooligosaccharide---protein glycosyltransferase subunit 1 (ribophorin I): RPN1 (117673844); dolichyl-diphosphooligosaccharide---protein glycosyltransferase subunit 2 (ribophorin II): RPN2 (117663628); dolichyl-diphosphooligosaccharide---protein glycosyltransferase subunit DAD1/OST2: DAD1 (117658775); dolichyl-diphosphooligosaccharide---protein glycosyltransferase subunit DDOST/WBP1: DDOST (117656557).
- ADP + Orthophosphate <=> ATP + H2O. ATP + H2O <=> ADP + Orthophosphate (R00086, EC 3.6.1.15, 3.6.1.5, 3.6.1.-). Catalysed by adenosinetriphosphatase: ENTPD2 (117676616); apyrase: ENTPD3 (117656100), ENTPD8 (117657453), ENTPD1 (117678569), 132710191; nucleoside-triphosphatase: NTPCR (117671990).
- Malonyl-[acyl-carrier protein] + Hexadecanoyl-[acp] <=> 3-Oxostearoyl-[acp]. Hexadecanoyl-[acp] + Malonyl-[acyl-carrier protein] <=> 3-Oxostearoyl-[acp] + Acyl-carrier protein + CO2 (R07762, EC 2.3.1.179, 2.3.1.199). Catalysed by 3-oxoacyl-[acyl-carrier-protein] synthase II: OXSM; elongation of very long chain fatty acids protein 6: ELOVL6 (117679943), 132710083.
- Tetradecanoyl-[acp] <=> Tetradecanoic acid. Tetradecanoyl-[acp] + H2O <=> Acyl-carrier protein + Tetradecanoic acid (R08159, EC 3.1.2.14). Catalysed by fatty acid synthase, animal type: FASN.
- Hexadecanoyl-[acp] <=> Hexadecanoic acid. Hexadecanoyl-[acp] + H2O <=> Acyl-carrier protein + Hexadecanoic acid (R01706, EC 2.3.1.85). Catalysed by fatty acid synthase, animal type: FASN.
- Hexadecanoic acid <=> Palmitoyl-CoA. Palmitoyl-CoA + H2O <=> CoA + Hexadecanoic acid (R01274, EC 3.1.2.2, 3.1.2.22). Catalysed by acyl-coenzyme A thioesterase 1/2/4: 117665618, 117665619, 117665649; palmitoyl-protein thioesterase: PPT1 (117663342), PPT2 (117667846).
- Links Retinyl palmitate and Hexadecanoic acid + Retinol. Retinyl palmitate + H2O <=> Retinol + Hexadecanoic acid (R02368, EC 3.1.1.-). Catalysed by patatin-like phospholipase domain-containing protein 4: PNPLA4 (117676361).
- Retinol <=> Retinal. Retinol + NAD+ <=> Retinal + NADH + H+ (R02124, EC 1.1.1.1, 1.1.1.105). Catalysed by S-(hydroxymethyl)glutathione dehydrogenase / alcohol dehydrogenase: 117678974; retinol dehydrogenase / 3alpha-hydroxysteroid dehydrogenase: DHRS9; 17beta-estradiol 17-dehydrogenase / all-trans-retinol dehydrogenase (NAD+) / 3alpha(17beta)-hydroxysteroid dehydrogenase (NAD+): 117662721; alcohol dehydrogenase 1/7: 117678978, 117679871, ADH1C (117679873); all-trans-retinol dehydrogenase (NAD+): SDR16C5 (117672813); dehydrogenase/reductase SDR family member 7C: DHRS7C (117676628).
- Retinal <=> Retinoate. Retinal + NAD+ + H2O <=> Retinoate + NADH + H+ (R02123, EC 1.2.1.36). Catalysed by retinal dehydrogenase: ALDH1A2 (117660953), ALDH1A1 (117661441), ALDH1A3 (117669868).
- Retinoate <=> all-trans-4-Hydroxyretinoic acid. Retinoate + [Reduced NADPH---hemoprotein reductase] + Oxygen <=> all-trans-4-Hydroxyretinoic acid + [Oxidized NADPH---hemoprotein reductase] + H2O (R08392, EC 1.14.14.1, 1.14.14.-). Catalysed by cytochrome P450 family 2 subfamily C: 117659140; cytochrome P450 family 2 subfamily W1: 117676771, 117679538; cytochrome P450 family 3 subfamily A: 117660294, 117676798, 117676801, 132709672; cytochrome P450 family 26 subfamily A: CYP26A1 (117673193); cytochrome P450 family 26 subfamily B: CYP26B1 (117670724); cytochrome P450 family 26 subfamily C: CYP26C1 (117673153).
- Retinal <=> Retinoate. Retinal + Oxygen + H2O <=> Retinoate + Hydrogen peroxide (R02125, EC 1.2.3.1). Catalysed by aldehyde oxidase: AOX1 (117673209).
- Links Retinyl ester and 11-cis-Retinol. Retinyl ester + H2O <=> 11-cis-Retinol + Fatty acid (R08388, EC 3.1.1.64). Catalysed by retinoid isomerohydrolase / lutein isomerase: RPE65 (117674966).
- 11-cis-Retinol <=> 11-cis-Retinyl palmitate. Palmitoylphosphatidylcholine + 11-cis-Retinol <=> 11-cis-Retinyl palmitate + 2-Acyl-sn-glycero-3-phosphocholine (R08389, EC 2.3.1.135). Catalysed by phosphatidylcholine-retinol O-acyltransferase: LRAT (117674727).
- Retinol <=> Retinal. Retinol + NADP+ <=> Retinal + NADPH + H+ (R08379, EC 1.1.1.300, 1.1.1.-). Catalysed by short-chain dehydrogenase/reductase 3: DHRS3 (117656603); dehydrogenase/reductase SDR family member 4: 117656433; retinol dehydrogenase 10: RDH10 (117672889); retinol dehydrogenase 12: 117665566.
- Links Retinol and Retinyl ester. Phosphatidylcholine + Retinol <=> 2-Acyl-sn-glycero-3-phosphocholine + Retinyl ester (R08387, EC 2.3.1.135). Catalysed by phosphatidylcholine-retinol O-acyltransferase: LRAT.
- CoA <=> Acyl-carrier protein. CoA + Apo-[acyl-carrier protein] <=> Adenosine 3',5'-bisphosphate + Acyl-carrier protein (R01625, EC 2.7.8.-). Catalysed by 4'-phosphopantetheinyl transferase: AASDHPPT (117660985).
- Pantetheine 4'-phosphate <=> Dephospho-CoA. Dephospho-CoA + H2O <=> Pantetheine 4'-phosphate + AMP (R03036, EC 3.6.1.9). Catalysed by ectonucleotide pyrophosphatase/phosphodiesterase family member 1/3: ENPP3 (117666268), 117666270.
- Acetyl-CoA <=> Malonyl-CoA. Malonyl-CoA <=> Acetyl-CoA + CO2 (R00233, EC 4.1.1.9). Catalysed by malonyl-CoA decarboxylase: MLYCD (117670966).
- Malonyl-CoA <=> Very-long-chain 3-oxoacyl-CoA. Very-long-chain acyl-CoA + Malonyl-CoA <=> Very-long-chain 3-oxoacyl-CoA + CO2 + CoA (R10825, EC 2.3.1.199). Catalysed by elongation of very long chain fatty acids protein 6: ELOVL6, 132710083; elongation of very long chain fatty acids protein 2: ELOVL2 (117672482); elongation of very long chain fatty acids protein 5: ELOVL5 (117676906); elongation of very long chain fatty acids protein 1: ELOVL1 (117664084); elongation of very long chain fatty acids protein 4: ELOVL4 (117674063); elongation of very long chain fatty acids protein 7: ELOVL7 (117679216).
- Acetoacetyl-CoA <=> Acetoacetate. Succinyl-CoA + Acetoacetate <=> Succinate + Acetoacetyl-CoA (R00410, EC 2.8.3.5). Catalysed by 3-oxoacid CoA-transferase: OXCT1 (117679151).
- Acetoacetyl-CoA <=> Acetoacetate. ATP + Acetoacetate + CoA <=> AMP + Diphosphate + Acetoacetyl-CoA (R01357, EC 6.2.1.16). Catalysed by acetoacetyl-CoA synthetase: AACS (117676068).
- Cholesterol <=> Cholesterol sulfate. Cholesterol + Sulfate <=> Cholesterol sulfate + H2O (R08941, EC 3.1.6.2). Catalysed by steryl-sulfatase: STS (117673812).
- Cholesterol <=> Cholesterol sulfate. Cholesterol + 3'-Phosphoadenylyl sulfate <=> Cholesterol sulfate + Adenosine 3',5'-bisphosphate (R08977, EC 2.8.2.2). Catalysed by alcohol sulfotransferase: 117666712, SULT2B1 (117666715).
- Cholesterol <=> 7-Dehydrocholesterol. Cholesterol + Oxygen + NADH + H+ <=> 7-Dehydrocholesterol + NAD+ + 2 H2O (R11007, EC 1.14.19.21). Catalysed by cholesterol 7-desaturase: 117676660.
- Cholesterol <=> 7-Dehydrocholesterol. Cholesterol + Oxygen + NADPH + H+ <=> 7-Dehydrocholesterol + NADP+ + 2 H2O (R11008, EC 1.14.19.21). Catalysed by cholesterol 7-desaturase: 117676660.
- 3alpha,7alpha-Dihydroxy-5beta-cholestane <=> 3alpha,7alpha,12alpha-Trihydroxy-5beta-cholestane. 3alpha,7alpha-Dihydroxy-5beta-cholestane + [Reduced NADPH---hemoprotein reductase] + Oxygen <=> 3alpha,7alpha,12alpha-Trihydroxy-5beta-cholestane + [Oxidized NADPH---hemoprotein reductase] + H2O (R07204, EC 1.14.14.139). Catalysed by sterol 12-alpha-hydroxylase: CYP8B1, 117680089.
- Episterol <=> 5,7,24(28)-Ergostatrienol. Episterol + 2 Ferrocytochrome b5 + Oxygen + 2 H+ <=> 5,7,24(28)-Ergostatrienol + 2 Ferricytochrome b5 + 2 H2O (R07505). Catalysed by Delta7-sterol 5-desaturase: SC5D.
- 24-Methylenecholesterol <=> 24-epi-Campesterol. 24-Methylenecholesterol + NADPH + H+ <=> 24-epi-Campesterol + NADP+ (R11096, EC 1.3.1.-). Catalysed by Delta24-sterol reductase: DHCR24.
- beta-Alanine <=> beta-Alanyl-L-lysine. ATP + L-Lysine + beta-Alanine <=> ADP + Orthophosphate + beta-Alanyl-L-lysine (R00910, EC 6.3.2.11). Catalysed by carnosine synthase: CARNS1 (117675337).
- beta-Alanine <=> Carnosine. ATP + L-Histidine + beta-Alanine <=> ADP + Orthophosphate + Carnosine (R01164, EC 6.3.2.11). Catalysed by carnosine synthase: CARNS1.
- Carnosine <=> beta-Alanyl-N(pi)-methyl-L-histidine. S-Adenosyl-L-methionine + Carnosine <=> S-Adenosyl-L-homocysteine + beta-Alanyl-N(pi)-methyl-L-histidine (R02144, EC 2.1.1.22). Catalysed by carnosine N-methyltransferase: CARNMT1 (117661432).
- beta-Alanine <=> Carnosine. Carnosine + H2O <=> beta-Alanine + L-Histidine (R01166, EC 3.4.13.18, 3.4.13.20). Catalysed by beta-Ala-His dipeptidase: CNDP1 (117672588); cytosolic nonspecific dipeptidase: CNDP2 (117672589).
- beta-Alanine + N(pi)-Methyl-L-histidine <=> beta-Alanyl-N(pi)-methyl-L-histidine. ATP + N(pi)-Methyl-L-histidine + beta-Alanine <=> ADP + Orthophosphate + beta-Alanyl-N(pi)-methyl-L-histidine (R03286, EC 6.3.2.11). Catalysed by carnosine synthase: CARNS1.
- beta-Alanine + N(pi)-Methyl-L-histidine <=> beta-Alanyl-N(pi)-methyl-L-histidine. beta-Alanyl-N(pi)-methyl-L-histidine + H2O <=> beta-Alanine + N(pi)-Methyl-L-histidine (R03288, EC 3.4.13.20). Catalysed by beta-Ala-His dipeptidase: CNDP1.
- 3-Oxopropanoate <=> beta-Alanine. beta-Alanine + 2-Oxoglutarate <=> 3-Oxopropanoate + L-Glutamate (R00908, EC 2.6.1.19). Catalysed by 4-aminobutyrate aminotransferase / (S)-3-amino-2-methylpropionate transaminase: 117667285, ABAT.
- Propanoyl-CoA <=> (S)-Methylmalonyl-CoA. (S)-Methylmalonyl-CoA <=> Propanoyl-CoA + CO2 (R00923, EC 4.1.1.-). Catalysed by ethylmalonyl-CoA/methylmalonyl-CoA decarboxylase: ECHDC1 (117666251).
- Methylmalonate <=> (R)-Methylmalonyl-CoA. Methylmalonate + CoA + ATP <=> (R)-Methylmalonyl-CoA + AMP + Diphosphate (R03383, EC 6.2.1.-). Catalysed by malonyl-CoA/methylmalonyl-CoA synthetase: ACSF3 (132708907).
- Propanoyl-CoA <=> 2-Methylacetoacetyl-CoA. Propanoyl-CoA + Acetyl-CoA <=> CoA + 2-Methylacetoacetyl-CoA (R00927, EC 2.3.1.16). Catalysed by acetyl-CoA acyltransferase 2: ACAA2; acetyl-CoA acyltransferase: HADHB; acetyl-CoA acyltransferase 1: ACAA1.
- Propanoyl-CoA <=> Enzyme N6-(S-propyldihydrolipoyl)lysine. Propanoyl-CoA + Enzyme N6-(dihydrolipoyl)lysine <=> CoA + Enzyme N6-(S-propyldihydrolipoyl)lysine (R10998, EC 2.3.1.168). Catalysed by 2-oxoisovalerate dehydrogenase E2 component (dihydrolipoyl transacylase): DBT.
- 2,5-Dichloro-4-oxohex-2-enedioate <=> 2,5-Dichloro-carboxymethylenebut-2-en-4-olide. 2,5-Dichloro-carboxymethylenebut-2-en-4-olide + H2O <=> 2,5-Dichloro-4-oxohex-2-enedioate (R06835, EC 3.1.1.45). Catalysed by carboxymethylenebutenolidase: 117662437, 117662505.
- L-Glutamate <=> L-Glutamine. L-Glutamine + H2O <=> L-Glutamate + Ammonia (R00256, EC 3.5.1.2, 6.3.5.5). Catalysed by glutaminase: GLS2 (117662773), GLS (117672694); carbamoyl-phosphate synthase / aspartate carbamoyltransferase / dihydroorotase: CAD.
- 2-Oxoglutaramate <=> 2-Oxoglutarate. 2-Oxoglutaramate + H2O <=> 2-Oxoglutarate + Ammonia (R00269, EC 3.5.1.3). Catalysed by omega-amidase: NIT2 (117662797).
- L-Glutamate <=> (S)-1-Pyrroline-5-carboxylate. (S)-1-Pyrroline-5-carboxylate + NAD+ + 2 H2O <=> L-Glutamate + NADH + H+ (R00707, EC 1.2.1.88). Catalysed by 1-pyrroline-5-carboxylate dehydrogenase: ALDH4A1.
- 2-Oxoglutarate <=> L-Glutamate. L-Glutamate + NAD+ + H2O <=> 2-Oxoglutarate + Ammonia + NADH + H+ (R00243, EC 1.4.1.3). Catalysed by glutamate dehydrogenase (NAD(P)+): GLUD1, 117680171.
- Glycine + 2-Oxoglutarate <=> Glyoxylate + L-Glutamate. Glycine + H2O + Oxygen <=> Glyoxylate + Ammonia + Hydrogen peroxide (R00366, EC 1.4.3.3). Catalysed by D-amino-acid oxidase: DAO (117672274), 132709070.
- Glyoxylate <=> Glycolate. Glycolate + NADP+ <=> Glyoxylate + NADPH + H+ (R00465, EC 1.1.1.79). Catalysed by glyoxylate/hydroxypyruvate reductase: GRHPR.
- Glyoxylate <=> (4R)-4-Hydroxy-2-oxoglutarate. (4R)-4-Hydroxy-2-oxoglutarate <=> Pyruvate + Glyoxylate (R00471, EC 4.1.3.16). Catalysed by 4-hydroxy-2-oxoglutarate aldolase: HOGA1 (117678595).
- (4R)-4-Hydroxy-2-oxoglutarate <=> L-erythro-4-Hydroxyglutamate. L-erythro-4-Hydroxyglutamate + 2-Oxoglutarate <=> (4R)-4-Hydroxy-2-oxoglutarate + L-Glutamate (R05052, EC 2.6.1.1). Catalysed by aspartate aminotransferase, cytoplasmic: GOT1L1, GOT1; aspartate aminotransferase, mitochondrial: GOT2.
- L-erythro-4-Hydroxyglutamate <=> L-1-Pyrroline-3-hydroxy-5-carboxylate. L-1-Pyrroline-3-hydroxy-5-carboxylate + NAD+ + 2 H2O <=> L-erythro-4-Hydroxyglutamate + NADH + H+ (R04444, EC 1.2.1.88). Catalysed by 1-pyrroline-5-carboxylate dehydrogenase: ALDH4A1.
- L-erythro-4-Hydroxyglutamate <=> L-1-Pyrroline-3-hydroxy-5-carboxylate. L-1-Pyrroline-3-hydroxy-5-carboxylate + NADP+ + 2 H2O <=> L-erythro-4-Hydroxyglutamate + NADPH + H+ (R04445, EC 1.2.1.88). Catalysed by 1-pyrroline-5-carboxylate dehydrogenase: ALDH4A1.
- L-erythro-4-Hydroxyglutamate <=> L-4-Hydroxyglutamate semialdehyde. L-erythro-4-Hydroxyglutamate + NADH + H+ <=> L-4-Hydroxyglutamate semialdehyde + NAD+ + H2O (R05051, EC 1.2.1.88). Catalysed by 1-pyrroline-5-carboxylate dehydrogenase: ALDH4A1.
- L-Serine + Glyoxylate <=> Glycine + Hydroxypyruvate. L-Serine + Pyruvate <=> Hydroxypyruvate + L-Alanine (R00585, EC 2.6.1.51). Catalysed by alanine-glyoxylate transaminase / serine-glyoxylate transaminase / serine-pyruvate transaminase: AGXT.
- Pyridoxine <=> Pyridoxine phosphate. ATP + Pyridoxine <=> ADP + Pyridoxine phosphate (R01909, EC 2.7.1.35). Catalysed by pyridoxine kinase: PDXK (117669443).
- Pyridoxine <=> Pyridoxine phosphate. Pyridoxine + Orthophosphate <=> Pyridoxine phosphate + H2O (R01911, EC 3.1.3.74). Catalysed by pyridoxal phosphate phosphatase PHOSPHO2: PHOSPHO2 (117671225).
- Hydroxypyruvate <=> 2-Hydroxy-3-oxopropanoate (R01394, EC 5.3.1.22). Catalysed by hydroxypyruvate isomerase: HYI (117664088).
- Glycine <=> L-2-Amino-3-oxobutanoic acid. Acetyl-CoA + Glycine <=> CoA + L-2-Amino-3-oxobutanoic acid (R00371, EC 2.3.1.29). Catalysed by glycine C-acetyltransferase: GCAT (117655462).
- L-Threonine <=> L-2-Amino-3-oxobutanoic acid. L-Threonine + NAD+ <=> L-2-Amino-3-oxobutanoic acid + NADH + H+ (R01465, EC 1.1.1.103). Catalysed by threonine 3-dehydrogenase: 117667717.
- L-Aspartate <=> N-Acetyl-L-aspartate. Acetyl-CoA + L-Aspartate <=> CoA + N-Acetyl-L-aspartate (R00487, EC 2.3.1.17). Catalysed by aspartate N-acetyltransferase: ASPNAT (117664703), NAT8L (132710435).
- L-Aspartate <=> N-Acetyl-L-aspartate. N-Acetyl-L-aspartate + H2O <=> Acetate + L-Aspartate (R00488, EC 3.5.1.15). Catalysed by aspartoacylase: ASPA (117658917).
- D-Aspartate <=> Oxaloacetate. D-Aspartate + H2O + Oxygen <=> Oxaloacetate + Ammonia + Hydrogen peroxide (R00359, EC 1.4.3.1). Catalysed by D-aspartate oxidase: DDO (117660849).
- Acetate <=> Acetyl-CoA. Acetyl-CoA + H2O <=> CoA + Acetate (R00227, EC 3.1.2.1). Catalysed by acetyl-CoA hydrolase: ACOT12 (117679346).
- Acetate <=> Acetyl adenylate. ATP + Acetate <=> Diphosphate + Acetyl adenylate (R00316, EC 6.2.1.1). Catalysed by acetyl-CoA synthetase: ACSS2, 117665817, ACSS1.
- Acetyl adenylate <=> Acetyl-CoA. Acetyl adenylate + CoA <=> AMP + Acetyl-CoA (R00236, EC 6.2.1.1). Catalysed by acetyl-CoA synthetase: ACSS2, 117665817, ACSS1.
- Acetaldehyde <=> Acetate. Acetaldehyde + NAD+ + H2O <=> Acetate + NADH + H+ (R00710, EC 1.2.1.3). Catalysed by aldehyde dehydrogenase (NAD+): ALDH3A2, ALDH16A1, ALDH2, 132708983; aldehyde dehydrogenase family 9 member A1: ALDH9A1; aldehyde dehydrogenase family 7 member A1: ALDH7A1.
- Acetaldehyde <=> Acetate. Acetaldehyde + NADP+ + H2O <=> Acetate + NADPH + H+ (R00711, EC 1.2.1.5). Catalysed by aldehyde dehydrogenase (NAD(P)+): ALDH3B1, 117675330.
- Pyruvate <=> (R)-Lactate. (R)-Lactate + 2 Ferricytochrome c <=> Pyruvate + 2 Ferrocytochrome c + 2 H+ (R00197, EC 1.1.2.4). Catalysed by D-lactate dehydrogenase (cytochrome): LDHD (117670421).
- Acetyl phosphate <=> Acetate. Acetyl phosphate + H2O <=> Acetate + Orthophosphate (R00317, EC 3.6.1.7). Catalysed by acylphosphatase: ACYP1 (117665833), 117669721, ACYP2 (117671508).
- Pyruvate <=> Acetyl-CoA. Pyruvate + CoA + NAD+ <=> Acetyl-CoA + CO2 + NADH + H+ (R00209, EC 1.2.1.104). Catalysed by pyruvate dehydrogenase E1 component subunit beta: PDHB (117660658); pyruvate dehydrogenase E2 component (dihydrolipoyllysine-residue acetyltransferase): DLAT (117670242).
- Pyruvate <=> (S)-Lactate. (S)-Lactate + NAD+ <=> Pyruvate + NADH + H+ (R00703, EC 1.1.1.27). Catalysed by L-lactate dehydrogenase: 117665261, LDHB (117679857).
- Pyruvate <=> L-Cysteine. L-Cysteine + H2O <=> Hydrogen sulfide + Pyruvate + Ammonia (R00782, EC 4.4.1.1, 4.4.1.13). Catalysed by kynurenine---oxoglutarate transaminase / cysteine-S-conjugate beta-lyase / glutamine---phenylpyruvate transaminase: KYAT1, KYAT3; cystathionine gamma-lyase: CTH.
- L-Cystine <=> Thiocysteine. L-Cystine + H2O <=> Pyruvate + Ammonia + Thiocysteine (R02408, EC 4.4.1.1, 4.4.1.13). Catalysed by kynurenine---oxoglutarate transaminase / cysteine-S-conjugate beta-lyase / glutamine---phenylpyruvate transaminase: KYAT1, KYAT3; cystathionine gamma-lyase: CTH.
- L-Cysteate <=> 3-Sulfopyruvate. L-Cysteate + 2-Oxoglutarate <=> 3-Sulfopyruvate + L-Glutamate (R02433, EC 2.6.1.1). Catalysed by aspartate aminotransferase, cytoplasmic: GOT1L1, GOT1; aspartate aminotransferase, mitochondrial: GOT2.
- Pyruvate <=> Mercaptopyruvate. Mercaptopyruvate + Thioredoxin <=> Hydrogen sulfide + Pyruvate + Thioredoxin disulfide (R03105, EC 2.8.1.2). Catalysed by thiosulfate/3-mercaptopyruvate sulfurtransferase: MPST (117655906), TST (117655907).
- Mercaptopyruvate <=> L-Cysteine. L-Cysteine + 2-Oxoglutarate <=> Mercaptopyruvate + L-Glutamate (R00895, EC 2.6.1.3). Catalysed by cysteine transaminase: CISD1 (117670650).
- 3-Sulfinylpyruvate <=> 3-Sulfino-L-alanine. 3-Sulfino-L-alanine + 2-Oxoglutarate <=> 3-Sulfinylpyruvate + L-Glutamate (R02619, EC 2.6.1.1). Catalysed by aspartate aminotransferase, cytoplasmic: GOT1L1, GOT1; aspartate aminotransferase, mitochondrial: GOT2.
- 3-Sulfino-L-alanine <=> L-Cysteine. L-Cysteine + Oxygen <=> 3-Sulfino-L-alanine (R00893, EC 1.13.11.20). Catalysed by cysteine dioxygenase: CDO1 (117674663).
- L-Cysteine + [Enzyme]-cysteine <=> [Enzyme]-S-sulfanylcysteine. [Enzyme]-cysteine + L-Cysteine <=> [Enzyme]-S-sulfanylcysteine + L-Alanine (R07460, EC 2.8.1.7). Catalysed by cysteine desulfurase: NFS1 (117663714).
- 3-Sulfino-L-alanine <=> Hypotaurine. 3-Sulfino-L-alanine <=> Hypotaurine + CO2 (R02466, EC 4.1.1.15, 4.1.1.29). Catalysed by glutamate decarboxylase: GAD2, 117662493, GAD1; sulfinoalanine decarboxylase / aspartate 1-decarboxylase: GADL1, CSAD.
- Taurine <=> L-Cysteate. L-Cysteate <=> Taurine + CO2 (R01682, EC 4.1.1.15, 4.1.1.29). Catalysed by glutamate decarboxylase: GAD2, 117662493, GAD1; sulfinoalanine decarboxylase / aspartate 1-decarboxylase: GADL1, CSAD.
- Hypotaurine <=> Taurine. Hypotaurine + NADPH + H+ + Oxygen <=> Taurine + NADP+ + H2O (R12959, EC 1.8.1.-). Catalysed by dimethylaniline monooxygenase (N-oxide forming) / hypotaurine monooxygenase: 117661076, 117661220, 117661221, 117661222, 117661223, 117661281.
- Mercaptopyruvate <=> L-Cysteine. L-Cysteine + 2-Oxoglutarate <=> Mercaptopyruvate + Glutamate (R00896, EC 2.6.1.1). Catalysed by aspartate aminotransferase, cytoplasmic: GOT1L1, GOT1; aspartate aminotransferase, mitochondrial: GOT2.
- Phosphoenolpyruvate <=> Pyruvate. Nucleoside triphosphate + Pyruvate <=> NDP + Phosphoenolpyruvate (R02320, EC 2.7.1.40). Catalysed by pyruvate kinase: PKM.
- Oxaloacetate <=> L-Aspartate. L-Aspartate + H2O + Oxygen <=> Oxaloacetate + Ammonia + Hydrogen peroxide (R00357, EC 1.4.3.2). Catalysed by L-amino-acid oxidase: 117668040, 117668047, 132709705, 132709709, 132709710, 132711491.
- 2-Oxoglutarate <=> Succinyl-CoA. 2-Oxoglutarate + CoA + NAD+ <=> Succinyl-CoA + CO2 + NADH + H+ (R08549, EC 1.2.1.105). Catalysed by 2-oxoglutarate dehydrogenase E1 component: OGDHL, OGDH; 2-oxoglutarate dehydrogenase E2 component (dihydrolipoamide succinyltransferase): DLST.
- D-Glutamate <=> D-Glutamine. D-Glutamine + H2O <=> D-Glutamate + Ammonia (R01579, EC 3.5.1.2). Catalysed by glutaminase: GLS2, GLS.
- D-Glutamate <=> 5-Oxo-D-proline. D-Glutamate <=> 5-Oxo-D-proline + H2O (R01583, EC 4.2.1.48). Catalysed by D-glutamate cyclase: DGLUCY (117665912).
- trans,trans-Farnesyl diphosphate <=> Squalene. 2 trans,trans-Farnesyl diphosphate + NADPH + H+ <=> Squalene + 2 Diphosphate + NADP+ (R06223, EC 2.5.1.21). Catalysed by farnesyl-diphosphate farnesyltransferase: FDFT1.
- Lanosterol <=> 4,4-Dimethyl-5alpha-cholesta-8,14,24-trien-3beta-ol. Lanosterol + 6 Reduced ferredoxin + 6 H+ + 3 Oxygen <=> 4,4-Dimethyl-5alpha-cholesta-8,14,24-trien-3beta-ol + Formate + 6 Oxidized ferredoxin + 4 H2O (R12323, EC 1.14.15.36). Catalysed by sterol 14alpha-demethylase: CYP51A1.
- Desmosterol <=> Cholesterol. Cholesterol + NADP+ <=> Desmosterol + H+ + NADPH (R01457, EC 1.3.1.72). Catalysed by Delta24-sterol reductase: DHCR24.

The pathway described above: Metabolic pathways - Pantherophis guttatus (corn snake)
KEGG pathway pgut01100
